One subsystem of bin16.fa_assembly.RAST.mdl (vicru93/Community-scale-metabolic-modelling-in-AD), a genome-scale metabolic model of an organism or community that the file does not name: 6 reactions and 8 genes.
The model file names no subsystems; reactions are grouped by the subsystem or pathway that their identifiers have in BiGG, VMH, KEGG or MetaCyc, so a group may be only a fragment of its pathway.

1. UTP:D-Tagatose 6-phosphate 1-phosphotransferase, EC 2.7.1.11
   UTP + D-Tagatose 6-phosphate -> UDP + H+ + D-Tagatose 1,6-biphosphate  (cytosol)
   Genes: bin16.fa_assembly.RAST.CDS.736 and bin16.fa_assembly.RAST.CDS.736_mRNA
   KEGG R03238; MetaNetX MNXR108040

2. ATP:D-tagatose-6-phosphate 1-phosphotransferase, EC 2.7.1.56, 2.7.1.11, 2.7.1.144
   ATP + D-Tagatose 6-phosphate <-> ADP + H+ + D-Tagatose 1,6-biphosphate  (cytosol)
   Genes: bin16.fa_assembly.RAST.CDS.736 and bin16.fa_assembly.RAST.CDS.736_mRNA
   Rhea 12423, 12421; KEGG R03236; MetaNetX MNXR102509

3. ITP:D-Tagatose 6-phosphate 1-phosphotransferase, EC 2.7.1.11
   ITP + D-Tagatose 6-phosphate <-> H+ + IDP + D-Tagatose 1,6-biphosphate  (cytosol)
   Genes: bin16.fa_assembly.RAST.CDS.736 and bin16.fa_assembly.RAST.CDS.736_mRNA
   KEGG R03239; MetaNetX MNXR108041

4. CTP:D-Tagatose 6-phosphate 1-phosphotransferase, EC 2.7.1.11
   CTP + D-Tagatose 6-phosphate -> H+ + CDP + D-Tagatose 1,6-biphosphate  (cytosol)
   Genes: bin16.fa_assembly.RAST.CDS.736 and bin16.fa_assembly.RAST.CDS.736_mRNA
   KEGG R03237; MetaNetX MNXR108039

5. N-Acetyl-D-galactosamine 6-phosphate amidohydrolase, EC 3.5.1.25
   H2O + N-Acetyl-D-galactosamine 6-phosphate <-> Acetate + D-Galactosamine 6-phosphate  (cytosol)
   Genes: bin16.fa_assembly.RAST.CDS.942_mRNA and bin16.fa_assembly.RAST.CDS.942
   Rhea 18150, 18152; KEGG R05168; MetaNetX MNXR109369

6. D-galactose 1-epimerase
   Galactose <-> alpha-D-Galactose  (cytosol)
   Genes: bin16.fa_assembly.RAST.CDS.1795_mRNA and bin16.fa_assembly.RAST.CDS.591 and bin16.fa_assembly.RAST.CDS.591_mRNA and bin16.fa_assembly.RAST.CDS.1795
   KEGG R10619; MetaNetX MNXR113944

Subsystem: Galactose metabolism